Cardiolipin Biosynthesis CL(i-12:0/i-16:0/i-16:0/i-22:0) (SMP0052550, PW053458)

Organism: Homo sapiens
Category: Disease

Description
Cardiolipin (CL) is an important component of the inner mitochondrial membrane where it constitutes about 20% of the total lipid composition. It is essential for the optimal function of numerous enzymes that are involved in mitochondrial energy metabolism. (Wikipedia) Cardiolipin biosynthesis occurs mainly in the mitochondria, but there also exists an alternative synthesis route for CDP-diacylglycerol that takes place in the endoplasmic reticulum. This second route may supplement this pathway. All membrane-localized enzymes are coloured dark green in the image. First, dihydroxyacetone phosphate (or glycerone phosphate) from glycolysis is used by the cytosolic enzyme glycerol-3-phosphate dehydrogenase [NAD(+)] to synthesize sn-glycerol 3-phosphate. Second, the mitochondrial outer membrane enzyme glycerol-3-phosphate acyltransferase esterifies an acyl-group to the sn-1 position of sn-glycerol 3-phosphate to form 1-acyl-sn-glycerol 3-phosphate (lysophosphatidic acid or LPA). Third, the enzyme 1-acyl-sn-glycerol-3-phosphate acyltransferase converts LPA into phosphatidic acid (PA or 1,2-diacyl-sn-glycerol 3-phosphate) by esterifying an acyl-group to the sn-2 position of the glycerol backbone. PA is then transferred to the inner mitochondrial membrane to continue cardiolipin synthesis. Fourth, magnesium-dependent phosphatidate cytidylyltransferase catalyzes the conversion of PA into CDP-diacylglycerol. Fifth, CDP-diacylglycerol--glycerol-3-phosphate 3-phosphatidyltransferase synthesizes phosphatidylglycerophosphate (PGP). Sixth, phosphatidylglycerophosphatase and protein-tyrosine phosphatase dephosphorylates PGP to form phosphatidylglycerol (PG). Last, cardiolipin synthase catalyzes the synthesis of cardiolipin by transferring a phosphatidyl group from a second CDP-diacylglycerol to PG. It requires a divalent metal cation cofactor. Newly synthesized cardiolipins undergo remodeling, a process carried out by the enzyme tafazzin. A mutated tafazzin gene disrupts this post-synthetic remodeling and causes Barth syndrome (BTHS), an X-linked human disease (PMID: 16973164). BTHS patients seem to lack acyl specificity and consequently, many potential cardiolipin species can exist (PMID: 16226238).

Proteins
Phosphatidate cytidylyltransferase 2 (CDS2, O95674); Cardiolipin synthase (CRLS1, Q9UJA2); CDP-diacylglycerol--glycerol-3-phosphate 3-phosphatidyltransferase, mitochondrial (PGS1, Q32NB8); Glycerol-3-phosphate acyltransferase 1, mitochondrial (GPAM, Q9HCL2); Glycerol-3-phosphate dehydrogenase [NAD(+)], cytoplasmic (GPD1, P21695); Phosphatidylglycerophosphatase and protein-tyrosine phosphatase 1 (PTPMT1, Q8WUK0); 1-acyl-sn-glycerol-3-phosphate acyltransferase epsilon (AGPAT5, Q9NUQ2)

Metabolites
CDP-DG(i-12:0/i-16:0); CDP-DG(i-16:0/i-22:0); CL(i-12:0/i-16:0/i-16:0/i-22:0); Coenzyme A; Cytidine monophosphate; Cytidine triphosphate; Dihydroxyacetone phosphate; Glycerol 3-phosphate; Hydrogen Ion; Isododecanoyl-CoA; Isohexadecanoyl-CoA; LPA(i-12:0/0:0); NAD; NADH; PA(i-12:0/i-16:0); PG(i-12:0/i-16:0); PGP(i-12:0/i-16:0); Phosphate; Pyrophosphate; Water

Reactions
1. NADH + Dihydroxyacetone phosphate + Hydrogen Ion => NAD + Glycerol 3-phosphate; catalysed by Glycerol-3-phosphate dehydrogenase [NAD(+)], cytoplasmic (GPD1)
2. Isododecanoyl-CoA + Glycerol 3-phosphate => Coenzyme A + LPA(i-12:0/0:0); catalysed by Glycerol-3-phosphate acyltransferase 1, mitochondrial (GPAM)
3. LPA(i-12:0/0:0) + Isohexadecanoyl-CoA => Coenzyme A + PA(i-12:0/i-16:0); catalysed by 1-acyl-sn-glycerol-3-phosphate acyltransferase epsilon (AGPAT5)
4. Cytidine triphosphate + PA(i-12:0/i-16:0) => CDP-DG(i-12:0/i-16:0) + Pyrophosphate; catalysed by Phosphatidate cytidylyltransferase 2 (CDS2); EC 2.7.7.41
5. CDP-DG(i-12:0/i-16:0) + Glycerol 3-phosphate => Cytidine monophosphate + PGP(i-12:0/i-16:0); catalysed by CDP-diacylglycerol--glycerol-3-phosphate 3-phosphatidyltransferase, mitochondrial (PGS1); EC 2.7.8.5
6. Water + PGP(i-12:0/i-16:0) => PG(i-12:0/i-16:0) + Phosphate; catalysed by Phosphatidylglycerophosphatase and protein-tyrosine phosphatase 1 (PTPMT1)
7. CDP-DG(i-16:0/i-22:0) + PG(i-12:0/i-16:0) => Cytidine monophosphate + CL(i-12:0/i-16:0/i-16:0/i-22:0); catalysed by Cardiolipin synthase (CRLS1)

Linked pathways
Glycolysis via Dihydroxyacetone phosphate

References
PMID 16678169, PMID 21173190, PMID 22409430, PMID 18238778, PMID 16460752, PMID 24549054, PMID 7772607, PMID 14702039, PMID 17974005